D-galacturonate degradation I in an organism or community that the file does not name
Subsystem of ecoli_k12_genome (kshitijtandon/fisabio-gapseq-workshop), a genome-scale metabolic model of an organism or community that the file does not name. It holds 11 reactions and 7 genes.

1. D-glucuronate aldose-ketose-isomerase (rxn01080_c0), EC 5.3.1.12
   Glucuronate ⇌ D-Fructuronate  (cytosol)
   Genes: NP_417563.1
   KEGG R01482; MetaNetX MNXR100468

2. D-glucuronate aldose-ketose-isomerase (rxn15213_c0), EC 5.3.1.12
   beta-D-Glucuronic acid ⇌ D-Fructuronate  (cytosol)
   Genes: NP_417563.1

3. D-altronate hydro-lyase (2-dehydro-3-deoxy-D-gluconate-forming) (rxn01122_c0), EC 4.2.1.7
   D-Altronate → H2O + 2-keto-3-deoxygluconate  (cytosol)
   Genes: NP_417562.1 or NP_417597.1
   MetaNetX MNXR95791

4. ATP:2-dehydro-3-deoxy-D-gluconate 6-phosphotransferase (rxn01123_c0), EC 2.7.1.178, 2.7.1.45
   ATP + 2-keto-3-deoxygluconate → H+ + ADP + 2-Keto-3-deoxy-6-phosphogluconate  (cytosol)
   Genes: NP_417983.2
   MetaNetX MNXR97216

5. 2-dehydro-3-deoxy-D-gluconate-6-phosphate D-glyceraldehyde-3-phosphate-lyase (rxn03884_c0), EC 4.1.2.55, 4.1.2.14
   2-Keto-3-deoxy-6-phosphogluconate ⇌ Pyruvate + Glyceraldehyde3-phosphate  (cytosol)
   Genes: NP_416364.1
   KEGG R05605; MetaNetX MNXR97897

6. 2-dehydro-3-deoxy-D-galactonate-6-phosphate D-glyceraldehyde-3-phosphate-lyase (pyruvate-forming) (rxn00783_c0), EC 4.1.2.55, 4.1.2.21
   2-Dehydro-3-deoxy-D-galactonate 6-phosphate ⇌ Pyruvate + Glyceraldehyde3-phosphate  (cytosol)
   Genes: NP_416364.1 or YP_026238.1
   KEGG R01064; MetaNetX MNXR97220

7. D-4-Hydroxy-2-oxoglutarate glyoxylate-lyase (rxn15044_c0), EC 4.1.2.55, 4.1.2.14
   (2R)-2-hydroxy-4-oxopentanedioate ⇌ Pyruvate + Glyoxalate  (cytosol)
   Genes: NP_416364.1

8. ATP:2-dehydro-3-deoxy-D-gluconate 6-phosphotransferase (rxn15220_c0), EC 2.7.1.178, 2.7.1.45
   ATP + 2-keto-3-deoxygluconate → H+ + ADP + 2-Dehydro-3-deoxy-D-galactonate 6-phosphate  (cytosol)
   Genes: NP_417983.2

9. D-Galacturonate aldose-ketose-isomerase (rxn01457_c0), EC 5.3.1.12
   D-Galacturonate ⇌ D-Tagaturonate  (cytosol)
   Genes: NP_417563.1
   KEGG R01983; MetaNetX MNXR100469

10. D-Altronate:NAD+ 3-oxidoreductase (rxn01857_c0), EC 1.1.1.58
   NAD + D-Altronate ⇌ H+ + NADH + D-Tagaturonate  (cytosol)
   Genes: YP_025302.1
   KEGG R02555; MetaNetX MNXR104710

11. D-Galacturonate aldose-ketose-isomerase (rxn15293_c0), EC 5.3.1.12
   galacturonate ⇌ D-Tagaturonate  (cytosol)
   Genes: NP_417563.1